Cell Envelope Biosynthesis in Escherichia coli B (genome 37762.6)
Subsystem of BiGGr 37762_6, a genome-scale metabolic model of Escherichia coli B (genome 37762.6). It holds 54 reactions and 40 genes.
The model file names no subsystems; reactions are grouped by the subsystem or pathway that their identifiers have in BiGG, VMH, KEGG or MetaCyc, so a group may be only a fragment of its pathway.

reaction | equation | compartment | EC | gene rule | PMID
PGAMT: phosphoglucosamine mutase | alpha-D-glucosamine 1-phosphate(1-) <=> alpha-D-glucosamine 6-phosphate(1-) | cytosol | 5.4.2.10 | KJKPBCMM_03859 | -
GLUR: glutamate racemase | D-glutamate(1-) <=> L-glutamate(1-) | cytosol | 5.1.1.3 | KJKPBCMM_00285 | -
G1PACT: glucosamine-1-phosphate N-acetyltransferase | acetyl-CoA(4-) + alpha-D-glucosamine 1-phosphate(1-) => N-acetyl-alpha-D-glucosamine 1-phosphate(2-) + coenzyme A(4-) + hydron | cytosol | 2.3.1.157, 2.3.1.4 | KJKPBCMM_00027 | -
UAGDP: UDP-N-acetylglucosamine diphosphorylase | N-acetyl-alpha-D-glucosamine 1-phosphate(2-) + hydron + UTP(4-) => diphosphate(3-) + UDP-N-acetyl-alpha-D-glucosamine(2-) | cytosol | 2.7.7.23 | KJKPBCMM_00027 | -
UAG2E: UDP-N-acetylglucosamine 2-epimerase | UDP-N-acetyl-alpha-D-glucosamine(2-) <=> UDP-N-acetyl-alpha-D-mannosamine(2-) | cytosol | 5.1.3.14 | KJKPBCMM_00083 | -
UACMAMO: UDP-N-acetyl-D-mannosamine oxidoreductase | H2O + 2 NAD(1-) + UDP-N-acetyl-alpha-D-mannosamine(2-) => 3 hydron + 2 NADH(2-) + UDP-N-acetyl-alpha-D-mannosaminouronate(3-) | cytosol | 1.1.1.336 | KJKPBCMM_00084 | -
GOFUCR: GDP-4-oxo-L-fucose reductase | GDP-4-dehydro-6-deoxy-alpha-D-mannose(2-) + hydron + NADPH(4-) => GDP-beta-L-fucose(2-) + NADP(3-) | cytosol | 1.1.1.271 | KJKPBCMM_02794 | -
G1PTT: glucose-1-phosphate thymidylyltransferase | dTTP(4-) + D-glucopyranose 1-phosphate(2-) + hydron => dTDP-alpha-D-glucose(2-) + diphosphate(3-) | cytosol | 2.7.7.24 | KJKPBCMM_02781 or KJKPBCMM_00086 | -
TDPGDH: dTDPglucose 4,6-dehydratase | dTDP-alpha-D-glucose(2-) => dTDP-4-dehydro-6-deoxy-alpha-D-glucose(2-) + H2O | cytosol | 4.2.1.46 | KJKPBCMM_00085 or KJKPBCMM_02783 | -
TDPDRE: dTDP-4-dehydrorhamnose 3,5-epimerase | dTDP-4-dehydro-6-deoxy-alpha-D-glucose(2-) => dTDP-4-dehydro-beta-L-rhamnose(2-) | cytosol | 5.1.3.13 | GAP | -
TDPDRR: dTDP-4-dehydrorhamnose reductase | dTDP-4-dehydro-beta-L-rhamnose(2-) + hydron + NADPH(4-) => dTDP-6-deoxy-beta-L-mannose(2-) + NADP(3-) | cytosol | 1.1.1.133 | KJKPBCMM_02782 | -
UAPGR: UDP-N-acetylenolpyruvoylglucosamine reductase | hydron + NADPH(4-) + UDP-N-acetyl-3-O-(1-carboxylatovinyl)-alpha-D-glucosamine(3-) => NADP(3-) + UDP-N-acetyl-alpha-D-muramate(3-) | cytosol | 1.3.1.98 | KJKPBCMM_00290 | -
UAMAS: UDP-N-acetylmuramoyl-L-alanine synthetase | L-alanine + ATP(4-) + UDP-N-acetyl-alpha-D-muramate(3-) => ADP(3-) + hydron + phosphate + UDP-N-acetylmuramoyl-L-alaninate(3-) | cytosol | 6.3.2.8 | KJKPBCMM_00812 | -
ALAALAr: D-alanine-D-alanine ligase (reversible) | 2 D-alanine + ATP(4-) <=> ADP(3-) + D-alanyl-D-alanine zwitterion + hydron + phosphate | cytosol | 6.3.2.4 | KJKPBCMM_01064 or KJKPBCMM_00813 | -
UGMDDS: UDP-N-acetylmuramoyl-L-alanyl-D-glutamyl-meso-2,6-diaminopimeloyl-D-alanyl-D-alanine synthetase | D-alanyl-D-alanine zwitterion + ATP(4-) + UDP-N-acetyl-alpha-D-muramoyl-L-alanyl-D-gamma-glutamyl-meso-2,6-diaminoheptanedioate(4-) => ADP(3-) + hydron + phosphate + UDP-N-acetylmuramoyl-L-alanyl-gamma-D-glutamyl-meso-2,6-diaminopimeloyl-D-alanyl-D-alaninate(4-) | cytosol | 6.3.2.10 | KJKPBCMM_00807 | -
GALUi: UTP-glucose-1-phosphate uridylyltransferase (irreversible) | D-glucopyranose 1-phosphate(2-) + hydron + UTP(4-) => diphosphate(3-) + UDP-alpha-D-glucose(2-) | cytosol | 2.7.7.64, 2.7.7.9 | KJKPBCMM_02784 | -
UDPGD: UDPglucose 6-dehydrogenase | H2O + 2 NAD(1-) + UDP-alpha-D-glucose(2-) => 3 hydron + 2 NADH(2-) + UDP-alpha-D-glucuronate(3-) | cytosol | 1.1.1.22 | KJKPBCMM_02766 | -
MAN1PT2: mannose-1-phosphate guanylyltransferase (GDP) | GDP(3-) + hydron + alpha-D-mannose 1-phosphate(2-) => GDP-alpha-D-mannose(2-) + phosphate | cytosol | 2.7.7.22 | KJKPBCMM_02769 | -
GDPMNH: GDP-mannose mannosyl hydrolase | GDP-alpha-D-mannose(2-) + H2O => GDP(3-) + hydron + D-mannopyranose | cytosol | - | KJKPBCMM_02793 | -
GDPMNP: GDP-mannose phyrophosphatase | GDP-alpha-D-mannose(2-) + H2O => guanosine 5'-monophosphate(2-) + 2 hydron + alpha-D-mannose 1-phosphate(2-) | cytosol | 3.6.1.-, 3.6.1.21 | KJKPBCMM_03182 | -
UDPGPT: undecaprenyl-phosphate glucose phosphotransferase | ditrans,polycis-undecaprenyl phosphate(2-) + UDP-alpha-D-glucose(2-) <=> alpha-D-glucosyl ditrans,polycis-undecaprenyl diphosphate(2-) + uridine 5'-monophosphate(2-) | cytosol | - | KJKPBCMM_02789 | -
PAPPT3: phospho-N-acetylmuramoyl-pentapeptide-transferase (meso-2,6-diaminopimelate) | ditrans,polycis-undecaprenyl phosphate(2-) + UDP-N-acetylmuramoyl-L-alanyl-gamma-D-glutamyl-meso-2,6-diaminopimeloyl-D-alanyl-D-alaninate(4-) => undecaprenyldiphospho-N-acetylmuramoyl-L-alanyl-D-gamma-glutamyl-meso-2,6-diaminopimeloyl-D-alanyl-D-alanine(4-) + uridine 5'-monophosphate(2-) | cytosol | 2.7.8.13 | KJKPBCMM_00808 | -
UAGPT3: UDP-N-acetylglucosamine-N-acetylmuramyl-(pentapeptide)pyrophosphoryl-undecaprenol N-acetylglucosamine transferase | UDP-N-acetyl-alpha-D-glucosamine(2-) + undecaprenyldiphospho-N-acetylmuramoyl-L-alanyl-D-gamma-glutamyl-meso-2,6-diaminopimeloyl-D-alanyl-D-alanine(4-) => hydron + undecaprenyldiphospho-N-acetyl-(N-acetylglucosaminyl)muramoyl-L-alanyl-D-gamma-glutamyl-meso-2,6-diaminopimeloyl-D-alanyl-D-alanine(4-) + UDP(3-) | cytosol | 2.4.1.227 | KJKPBCMM_00811 | -
UAMAGS: UDP-N-acetylmuramoyl-L-alanyl-D-glutamate synthetase | ATP(4-) + D-glutamate(1-) + UDP-N-acetylmuramoyl-L-alaninate(3-) => ADP(3-) + hydron + phosphate + UDP-N-acetyl-alpha-D-muramoyl-L-alanyl-D-glutamate(4-) | cytosol | 6.3.2.9 | KJKPBCMM_00809 | -
UAAGDS: UDP-N-acetylmuramoyl-L-alanyl-D-glutamyl-meso-2,6-diaminopimelate synthetase | meso-2,6-diaminopimelic acid dizwitterion + ATP(4-) + UDP-N-acetyl-alpha-D-muramoyl-L-alanyl-D-glutamate(4-) => ADP(3-) + hydron + phosphate + UDP-N-acetyl-alpha-D-muramoyl-L-alanyl-D-gamma-glutamyl-meso-2,6-diaminoheptanedioate(4-) | cytosol | 6.3.2.13 | KJKPBCMM_00806 | -
ACMAMUT: UDP-N-acetyl-D-mannosaminuronic acid transferase | UDP-N-acetyl-alpha-D-mannosaminouronate(3-) + N-acetyl-alpha-D-glucosaminyl-1-diphospho-ditrans,polycis-undecaprenol(2-) => hydron + UDP(3-) + beta-D-ManNAcA-(1->4)-alpha-D-GlcNAc-1-diphospho-ditrans,polycis-undecaprenol(3-) | cytosol | 2.4.1.180 | KJKPBCMM_00092 | -
ACGAMT: UDP-N-acetylglucosamine:undecaprenylphosphate N-acetylglucosamine -1-phosphate transferase | UDP-N-acetyl-alpha-D-glucosamine(2-) + ditrans,polycis-undecaprenyl phosphate(2-) => uridine 5'-monophosphate(2-) + N-acetyl-alpha-D-glucosaminyl-1-diphospho-ditrans,polycis-undecaprenol(2-) | cytosol | - | KJKPBCMM_00081 | -
FACOAL160t2pp: fatty-acid-CoA ligase (hexadecanoate transport via vectoral Co-A coupling) | ATP(4-) [cytosol] + coenzyme A(4-) [cytosol] + hydron [periplasm] + hexadecanoate [periplasm] => adenosine 5'-monophosphate(2-) [cytosol] + hydron [cytosol] + palmitoyl-CoA(4-) [cytosol] + diphosphate(3-) [cytosol] | several | - | KJKPBCMM_02496 or KJKPBCMM_02605 | -
FACOAE160: fatty-acid-CoA thioesterase (hexadecanoate) | H2O + palmitoyl-CoA(4-) => coenzyme A(4-) + hydron + hexadecanoate | cytosol | 3.1.2.2, 3.1.2.22 | KJKPBCMM_01141 | -
FACOAL180t2pp: fatty-acid-CoA ligase (octadecanoate transport via vectoral Co-A coupling) | ATP(4-) [cytosol] + coenzyme A(4-) [cytosol] + hydron [periplasm] + octadecanoate [periplasm] => adenosine 5'-monophosphate(2-) [cytosol] + hydron [cytosol] + diphosphate(3-) [cytosol] + stearoyl-CoA(4-) [cytosol] | several | - | KJKPBCMM_02496 or KJKPBCMM_02605 | -
FACOAE180: fatty-acid-CoA thioesterase (octadecanoate) | H2O + stearoyl-CoA(4-) => coenzyme A(4-) + hydron + octadecanoate | cytosol | 3.1.2.2 | KJKPBCMM_01141 | -
FACOAL80t2pp: fatty-acid-CoA ligase (octanoate transport via vectoral Co-A coupling) | ATP(4-) [cytosol] + coenzyme A(4-) [cytosol] + hydron [periplasm] + octanoate [periplasm] => adenosine 5'-monophosphate(2-) [cytosol] + hydron [cytosol] + octanoyl-CoA(4-) [cytosol] + diphosphate(3-) [cytosol] | several | - | KJKPBCMM_02605 or KJKPBCMM_02496 | -
FACOAE80: fatty-acid-CoA thioesterase (octanoate) | H2O + octanoyl-CoA(4-) => coenzyme A(4-) + hydron + octanoate | cytosol | - | KJKPBCMM_01141 | -
FACOAL60t2pp: fatty-acid-CoA ligase (hexanoate transport via vectoral Co-A coupling) | ATP(4-) [cytosol] + coenzyme A(4-) [cytosol] + hydron [periplasm] + hexanoate [periplasm] => adenosine 5'-monophosphate(2-) [cytosol] + hydron [cytosol] + hexanoyl-CoA(4-) [cytosol] + diphosphate(3-) [cytosol] | several | - | KJKPBCMM_02605 or KJKPBCMM_02496 | -
FACOAE60: fatty-acid-CoA thioesterase (hexanoate) | H2O + hexanoyl-CoA(4-) => coenzyme A(4-) + hydron + hexanoate | cytosol | - | KJKPBCMM_01141 | -
FACOAL100t2pp: fatty-acid-CoA ligase (decanoate transport via vectoral Co-A coupling) | ATP(4-) [cytosol] + coenzyme A(4-) [cytosol] + decanoate [periplasm] + hydron [periplasm] => adenosine 5'-monophosphate(2-) [cytosol] + decanoyl-CoA(4-) [cytosol] + hydron [cytosol] + diphosphate(3-) [cytosol] | several | - | KJKPBCMM_02605 or KJKPBCMM_02496 | -
FACOAE100: fatty-acid-CoA thioesterase (decanoate) | decanoyl-CoA(4-) + H2O => coenzyme A(4-) + decanoate + hydron | cytosol | 3.1.2.2 | KJKPBCMM_01141 | -
FACOAL120t2pp: fatty-acid-CoA ligase (dodecanoate transport via vectoral Co-A coupling) | ATP(4-) [cytosol] + coenzyme A(4-) [cytosol] + dodecanoate [periplasm] + hydron [periplasm] => adenosine 5'-monophosphate(2-) [cytosol] + lauroyl-CoA(4-) [cytosol] + hydron [cytosol] + diphosphate(3-) [cytosol] | several | - | KJKPBCMM_02496 or KJKPBCMM_02605 | -
FACOAE120: fatty-acid-CoA thioesterase (dodecanoate) | lauroyl-CoA(4-) + H2O => coenzyme A(4-) + dodecanoate + hydron | cytosol | 3.1.2.2 | KJKPBCMM_01141 | -
FACOAL140t2pp: fatty-acid-CoA ligase (tetradecanoate transport via vectoral Co-A coupling) | ATP(4-) [cytosol] + coenzyme A(4-) [cytosol] + hydron [periplasm] + tetradecanoate [periplasm] => adenosine 5'-monophosphate(2-) [cytosol] + hydron [cytosol] + diphosphate(3-) [cytosol] + myristoyl-CoA(4-) [cytosol] | several | - | KJKPBCMM_02496 or KJKPBCMM_02605 | -
FACOAE140: fatty-acid-CoA thioesterase (tetradecanoate) | H2O + myristoyl-CoA(4-) => coenzyme A(4-) + hydron + tetradecanoate | cytosol | 3.1.2.2 | KJKPBCMM_01141 | -
FACOAL181t2pp: fatty-acid-CoA ligase (octadecenoate transport via vectoral Co-A coupling) | ATP(4-) [cytosol] + coenzyme A(4-) [cytosol] + hydron [periplasm] + oleate [periplasm] => adenosine 5'-monophosphate(2-) [cytosol] + hydron [cytosol] + oleoyl-CoA(4-) [cytosol] + diphosphate(3-) [cytosol] | several | - | KJKPBCMM_02605 or KJKPBCMM_02496 | -
FACOAE181: fatty-acid-CoA thioesterase (octadecenoate) | H2O + oleoyl-CoA(4-) => coenzyme A(4-) + hydron + oleate | cytosol | - | KJKPBCMM_01141 | -
FACOAL141t2pp: fatty-acid-CoA ligase (tetradecenoate transport via vectoral Co-A coupling) | ATP(4-) [cytosol] + coenzyme A(4-) [cytosol] + hydron [periplasm] + myristoleate [periplasm] => adenosine 5'-monophosphate(2-) [cytosol] + hydron [cytosol] + diphosphate(3-) [cytosol] + (9Z)-myristoleoyl-CoA(4-) [cytosol] | several | - | KJKPBCMM_02496 or KJKPBCMM_02605 | -
FACOAE141: fatty-acid-CoA thioesterase (tetradecenoate) | H2O + (9Z)-myristoleoyl-CoA(4-) => coenzyme A(4-) + hydron + myristoleate | cytosol | - | KJKPBCMM_01141 | -
FACOAL161t2pp: fatty-acid-CoA ligase (hexadecenoate transport via vectoral Co-A coupling) | ATP(4-) [cytosol] + coenzyme A(4-) [cytosol] + hydron [periplasm] + palmitoleate [periplasm] => adenosine 5'-monophosphate(2-) [cytosol] + hydron [cytosol] + palmitoleoyl-CoA(4-) [cytosol] + diphosphate(3-) [cytosol] | several | - | KJKPBCMM_02605 or KJKPBCMM_02496 | -
FACOAE161: fatty-acid-CoA thioesterase (hexadecenoate) | H2O + palmitoleoyl-CoA(4-) => coenzyme A(4-) + hydron + palmitoleate | cytosol | - | KJKPBCMM_01141 | -
GF6PTA: glutamine-fructose-6-phosphate transaminase | beta-D-fructofuranose 6-phosphate(2-) + L-glutamine => alpha-D-glucosamine 6-phosphate(1-) + L-glutamate(1-) | cytosol | 2.6.1.16 | KJKPBCMM_00026 | -
ETHAAL: Ethanolamine ammonia-lyase | ethanolaminium(1+) => acetaldehyde + ammonium | cytosol | 4.3.1.7 | KJKPBCMM_03165 and KJKPBCMM_03164 | -
MI1PP: myo-inositol 1-phosphatase | H2O + 1D-myo-inositol 1-phosphate(2-) => myo-inositol + phosphate | cytosol | 3.1.3.25 | KJKPBCMM_03254 | -
UDCPDP: undecaprenyl-diphosphatase | H2O + ditrans,polycis-undecaprenyl diphosphate(3-) => hydron + phosphate + ditrans,polycis-undecaprenyl phosphate(2-) | cytosol | - | KJKPBCMM_01647 or KJKPBCMM_02096 or KJKPBCMM_03743 | -
UDCPDPpp: undecaprenyl-diphosphatase (periplasm) | H2O + ditrans,polycis-undecaprenyl diphosphate(3-) => hydron + phosphate + ditrans,polycis-undecaprenyl phosphate(2-) | periplasm | - | KJKPBCMM_02096 or KJKPBCMM_03743 or KJKPBCMM_01647 | -
KDUI: 5-keto-4-deoxyuronate isomerase | 5-dehydro-4-deoxy-D-glucuronate => 3-deoxy-D-glycero-hexo-2,5-diulosonate | cytosol | - | KJKPBCMM_03540 | -
UDPGALM: UDPgalactopyranose mutase | UDP-alpha-D-galactose(2-) => UDP-alpha-D-galactofuranose(2-) | cytosol | 5.4.99.9 | GAP | -